iBWG_1329 (pascalaldo/bigg_models_data): Purine and Pyrimidine Biosynthesis
Organism: an organism or community that the file does not name
26 reactions and 22 genes.

1. phosphoribosylaminoimidazole carboxylase (mutase rxn) (AIRC3), EC 5.4.99.18
   5-amino-1-(5-phospho-D-ribosyl)imidazole-4-carboxylate ⇌ 5-phosphoribosyl-5-carboxyaminoimidazole  (cytosol)
   Genes: BWG_0398

2. aspartate carbamoyltransferase (ASPCT), EC 2.1.3.2
   Carbamoyl phosphate + L-Aspartate → Phosphate + N-Carbamoyl-L-aspartate + H+  (cytosol)
   Genes: (BWG_3952 and BWG_3953) or BWG_3953

3. dihydroorotase (DHORTS), EC 3.5.2.3
   H2O + (S)-Dihydroorotate ⇌ N-Carbamoyl-L-aspartate + H+  (cytosol)
   Genes: BWG_0910

4. CTP synthase (glutamine) (CTPS2), EC 6.3.4.2
   ATP + L-Glutamine + H2O + UTP → Phosphate + ADP + 2 H+ + L-Glutamate + CTP  (cytosol)
   Genes: BWG_2515

5. dihydoorotic acid dehydrogenase (quinone8) (DHORD2)
   Ubiquinone-8 + (S)-Dihydroorotate → Ubiquinol-8 + Orotate  (cytosol)
   Genes: BWG_0797

6. orotate phosphoribosyltransferase (ORPT), EC 2.4.2.10
   Diphosphate + Orotidine 5'-phosphate ⇌ 5-Phospho-alpha-D-ribose 1-diphosphate + Orotate  (cytosol)
   Genes: BWG_3333

7. glutamine phosphoribosyldiphosphate amidotransferase (GLUPRT), EC 2.4.2.14
   L-Glutamine + 5-Phospho-alpha-D-ribose 1-diphosphate + H2O → 5-Phospho-beta-D-ribosylamine + Diphosphate + L-Glutamate  (cytosol)
   Genes: BWG_2086

8. phosphoribosylglycinamide synthase (PRAGSr), EC 6.3.4.13
   ATP + Glycine + 5-Phospho-beta-D-ribosylamine ⇌ H+ + Phosphate + N1-(5-Phospho-D-ribosyl)glycinamide + ADP  (cytosol)
   Genes: BWG_3665

9. phosphoribosylglycinamide formyltransferase (GARFT), EC 2.1.2.2
   10-Formyltetrahydrofolate + N1-(5-Phospho-D-ribosyl)glycinamide ⇌ 5,6,7,8-Tetrahydrofolate + N2-Formyl-N1-(5-phospho-D-ribosyl)glycinamide + H+  (cytosol)
   Genes: BWG_2264

10. phosphoribosylformylglycinamidine synthase (PRFGS), EC 6.3.5.3
   N2-Formyl-N1-(5-phospho-D-ribosyl)glycinamide + L-Glutamine + ATP + H2O → Phosphate + H+ + 2-(Formamido)-N1-(5-phospho-D-ribosyl)acetamidine + ADP + L-Glutamate  (cytosol)
   Genes: BWG_2321

11. phosphoribosylaminoimidazole synthase (PRAIS), EC 6.3.3.1
   ATP + 2-(Formamido)-N1-(5-phospho-D-ribosyl)acetamidine → Phosphate + 2 H+ + ADP + 5-amino-1-(5-phospho-D-ribosyl)imidazole  (cytosol)
   Genes: BWG_2263

12. phosphoribosylaminoimidazole carboxylase (AIRC2), EC 6.3.4.18
   Bicarbonate + 5-amino-1-(5-phospho-D-ribosyl)imidazole + ATP → Phosphate + 5-phosphoribosyl-5-carboxyaminoimidazole + H+ + ADP  (cytosol)
   Genes: BWG_0397

13. phosphoribosylaminoimidazolecarboxamide formyltransferase (AICART), EC 2.1.2.3
   10-Formyltetrahydrofolate + 5-Amino-1-(5-Phospho-D-ribosyl)imidazole-4-carboxamide ⇌ 5,6,7,8-Tetrahydrofolate + 5-Formamido-1-(5-phospho-D-ribosyl)imidazole-4-carboxamide  (cytosol)
   Genes: BWG_3666

14. IMP cyclohydrolase (IMPC), EC 2.1.2.3, 3.5.4.10
   H2O + IMP ⇌ 5-Formamido-1-(5-phospho-D-ribosyl)imidazole-4-carboxamide  (cytosol)
   Genes: BWG_3666

15. GAR transformylase-T (GART), EC 2.1.2, 2.1.2.-
   ATP + N1-(5-Phospho-D-ribosyl)glycinamide + Formate → N2-Formyl-N1-(5-phospho-D-ribosyl)glycinamide + Phosphate + ADP + H+  (cytosol)
   Genes: BWG_1663

16. dihydroorotic acid (menaquinone-8) (DHORD5)
   Menaquinone 8 + (S)-Dihydroorotate → Menaquinol 8 + Orotate  (cytosol)
   Genes: BWG_0797

17. orotidine-5'-phosphate decarboxylase (OMPDC), EC 4.1.1.23
   H+ + Orotidine 5'-phosphate → UMP + CO2  (cytosol)
   Genes: BWG_1112

18. phosphoribosylaminoimidazolesuccinocarboxamide synthase (PRASCSi), EC 6.3.2.6
   5-amino-1-(5-phospho-D-ribosyl)imidazole-4-carboxylate + ATP + L-Aspartate → Phosphate + (S)-2-[5-Amino-1-(5-phospho-D-ribosyl)imidazole-4-carboxamido]succinate + H+ + ADP  (cytosol)
   Genes: BWG_2240

19. adenylosuccinate lyase (ADSL2r), EC 4.3.2.2
   (S)-2-[5-Amino-1-(5-phospho-D-ribosyl)imidazole-4-carboxamido]succinate ⇌ Fumarate + 5-Amino-1-(5-Phospho-D-ribosyl)imidazole-4-carboxamide  (cytosol)
   Genes: BWG_0979

20. adenylsuccinate lyase (ADSL1r), EC 4.3.2.2
   N6-(1,2-Dicarboxyethyl)-AMP ⇌ AMP + Fumarate  (cytosol)
   Genes: BWG_0979

21. Fumarate dependent DHORD (DHORDfum), EC 1.3.98.1
   Fumarate + (S)-Dihydroorotate → Succinate + Orotate  (cytosol)

22. phosphoribosylaminoimidazolesuccinocarboxamide synthase (PRASCS)
   5-amino-1-(5-phospho-D-ribosyl)imidazole-4-carboxylate + ATP + L-Aspartate ⇌ Phosphate + H+ + ADP + (S)-2-[5-Amino-1-(5-phospho-D-ribosyl)imidazole-4-carboxamido]succinate  (cytosol)
   Genes: BWG_2240

23. adenylosuccinate synthase (ADSS), EC 6.3.4.4
   GTP + L-Aspartate + IMP → GDP + Phosphate + N6-(1,2-Dicarboxyethyl)-AMP + 2 H+  (cytosol)
   Genes: BWG_3889

24. GMP reductase (GMPR), EC 1.7.1.7
   2 H+ + NADPH + GMP → Ammonium + IMP + NADP+  (cytosol)
   Genes: BWG_0098

25. IMP dehydrogenase (IMPD), EC 1.1.1.205
   IMP + H2O + NAD+ → NADH + H+ + Xanthosine 5'-phosphate  (cytosol)
   Genes: BWG_2272

26. GMP synthase (GMPS2), EC 6.3.5.2
   L-Glutamine + ATP + H2O + Xanthosine 5'-phosphate → AMP + GMP + 2 H+ + Diphosphate + L-Glutamate  (cytosol)
   Genes: BWG_2271